Threonine and Lysine Metabolism in Escherichia coli str. K-12 substr. MG1655
Subsystem of his_ana (SBRG/MetPath), a genome-scale metabolic model of Escherichia coli str. K-12 substr. MG1655. It holds 19 reactions and 20 genes.

- L-Aspartate + ATP <-> 4-Phospho-L-aspartate + ADP in the cytosol. Aspartate kinase (EC 2.7.2.4), encoded by thrA [b0002] or metL [b3940] or lysC [b4024].
- L-Aspartate 4-semialdehyde + NADP+ + Phosphate <-> 4-Phospho-L-aspartate + H+ + NADPH in the cytosol. Aspartate-semialdehyde dehydrogenase (EC 1.2.1.11), encoded by asd [b3433].
- L-Allo-threonine + NADP+ <-> L-2-Amino-3-oxobutanoate + H+ + NADPH in the cytosol. L-allo-threonine dehydrogenase (EC 1.1.1.381), encoded by ydfG [b1539].
- L-2-Amino-3-oxobutanoate + H+ -> Aminoacetone + CO2 in the cytosol. L-2-amino-3-oxobutanoate decarboxylation (spontaneous) (EC 1.1.1.381), spontaneous (no gene).
- Aminoacetone + H+ + NADH <-> 1-Aminopropan-2-ol + NAD+ in the cytosol. Aminopropanol dehydrogenase reversible (EC 1.1.1.75, 2.3.1.37), encoded by gldA [b3945].
- L-Homoserine + NADP+ <-> L-Aspartate 4-semialdehyde + H+ + NADPH in the cytosol. Homoserine dehydrogenase (NADPH) (EC 1.1.1.3), encoded by metL [b3940] or thrA [b0002].
- L-Aspartate 4-semialdehyde + Pyruvate -> 2,3-Dihydrodipicolinate + H+ + 2 H2O in the cytosol. Dihydrodipicolinate synthase, encoded by dapA [b2478].
- 2,3-Dihydrodipicolinate + H+ + NADPH -> NADP+ + 2,3,4,5-Tetrahydrodipicolinate in the cytosol. Dihydrodipicolinate reductase (NADPH) (EC 1.3.1.26), encoded by dapB [b0031].
- H2O + Succinyl-CoA + 2,3,4,5-Tetrahydrodipicolinate -> CoA + N-Succinyl-2-L-amino-6-oxoheptanedioate in the cytosol. Tetrahydrodipicolinate succinylase (EC 2.3.1.117), encoded by dapD [b0166].
- 2-Oxoglutarate + N-Succinyl-LL-2,6-diaminoheptanedioate <-> L-Glutamate + N-Succinyl-2-L-amino-6-oxoheptanedioate in the cytosol. Succinyldiaminopimelate transaminase (EC 2.6.1.17), encoded by argD [b3359].
- ATP + L-Homoserine -> ADP + H+ + O-Phospho-L-homoserine in the cytosol. Homoserine kinase (EC 2.7.1.39), encoded by thrB [b0003].
- H2O + O-Phospho-L-homoserine -> Phosphate + L-Threonine in the cytosol. Threonine synthase (EC 4.2.3.1), encoded by thrC [b0004].
- L-Threonine -> Acetaldehyde + Glycine in the cytosol. Threonine aldolase, encoded by glyA [b2551] or ltaE [b0870].
- H2O + L-Threonine O-3-phosphate -> Phosphate + L-Threonine in the periplasm. Phospho-L-threonine phosphatase (periplasmic) (EC 3.1.3), encoded by aphA [b4055].
- H2O + N-Succinyl-LL-2,6-diaminoheptanedioate -> LL-2,6-Diaminoheptanedioate + Succinate in the cytosol. Succinyl-diaminopimelate desuccinylase (EC 3.5.1.18), encoded by dapE [b2472].
- LL-2,6-Diaminoheptanedioate <-> Meso-2,6-Diaminoheptanedioate in the cytosol. Diaminopimelate epimerase (EC 5.1.1.7), encoded by dapF [b3809].
- Meso-2,6-Diaminoheptanedioate + H+ -> CO2 + L-Lysine in the cytosol. Diaminopimelate decarboxylase (EC 4.1.1.20), encoded by lysA [b2838].
- H+ + L-Lysine -> 1,5-Diaminopentane + CO2 in the cytosol. Lysine decarboxylase (EC 4.1.1.18), encoded by ldcC [b0186] or cadA [b4131].
- L-Allo-threonine -> Acetaldehyde + Glycine in the cytosol. L-allo-Threonine Aldolase, encoded by glyA [b2551] or ltaE [b0870].

Genes: gldA, asd, thrA, metL, lysC, ydfG, lysA, dapF, dapB, dapA, thrB, ldcC, cadA, aphA, dapE, argD, dapD, glyA, ltaE, thrC